De Novo Triacylglycerol Biosynthesis TG(20:4(5Z,8Z,11Z,14Z)/22:1(13Z)/22:1(13Z)) (SMP0068082, PW069092)

Organism: Mus musculus
Category: Metabolite Pathway / Metabolic

Description:
A triglyceride (TG, triacylglycerol, TAG, or triacylglyceride) is an ester derived from glycerol and three fatty acids. Triglycerides are the main constituents of body fat in humans and other animals, as well as vegetable fat. They are also present in the blood to enable the bidirectional transference of adipose fat and blood glucose from the liver, and are a major component of human skin oils (Wikipedia). De novo biosynthesis of triglycerides is also known as the phosphatidic acid pathway, and it is mainly associated with the liver and adipose tissue. All membrane-localized enzymes are coloured dark green in the image. First, dihydroxyacetone phosphate (or glycerone phosphate) from glycolysis is used by the cytosolic enzyme glycerol-3-phosphate dehydrogenase [NAD(+)] to synthesize sn-glycerol 3-phosphate. Second, the mitochondrial outer membrane enzyme glycerol-3-phosphate acyltransferase esterifies an acyl-group to the sn-1 position of sn-glycerol 3-phosphate to form 1-acyl-sn-glycerol 3-phosphate (lysophosphatidic acid or LPA). The next three steps are localized to the endoplasmic reticulum membrane. The enzyme 1-acyl-sn-glycerol-3-phosphate acyltransferase converts LPA into phosphatidic acid (1,2-diacyl-sn-glycerol 3-phosphate) by esterifying an acyl-group to the sn-2 position of the glycerol backbone. Next, magnesium-dependent phosphatidate phosphatase catalyzes the conversion of phosphatidic acid into diacylglycerol. Last, the enzyme diacylglycerol O-acyltransferase synthesizes triacylglycerol from diacylglycerol and a fatty acyl-CoA.

Steps:
1. NADH + Dihydroxyacetone phosphate + Hydrogen Ion => NAD + Glycerol 3-phosphate; catalyst: Glycerol-3-phosphate dehydrogenase [NAD(+)], cytoplasmic (Gpd1)
2. Arachidonyl-CoA + Glycerol 3-phosphate => Coenzyme A + LPA(20:4(5Z,8Z,11Z,14Z)/0:0); catalyst: Glycerol-3-phosphate acyltransferase 1, mitochondrial (Gpam)
3. Transport: LPA(20:4(5Z,8Z,11Z,14Z)/0:0) [Mitochondrial Outer Membrane] => LPA(20:4(5Z,8Z,11Z,14Z)/0:0) [Endoplasmic Reticulum Membrane]
4. LPA(20:4(5Z,8Z,11Z,14Z)/0:0) + Erucoyl-CoA => Coenzyme A + PA(20:4(5Z,8Z,11Z,14Z)/22:1(13Z)); catalyst: 1-acyl-sn-glycerol-3-phosphate acyltransferase beta (Agpat2)
5. PA(20:4(5Z,8Z,11Z,14Z)/22:1(13Z)) + Water => DG(20:4(5Z,8Z,11Z,14Z)/22:1(13Z)/0:0) + Phosphate; catalyst: Phosphatidate phosphatase LPIN1 (Lpin1)
6. DG(20:4(5Z,8Z,11Z,14Z)/22:1(13Z)/0:0) + Erucoyl-CoA => Coenzyme A + TG(20:4(5Z,8Z,11Z,14Z)/22:1(13Z)/22:1(13Z)); catalyst: Diacylglycerol O-acyltransferase 1 (Dgat1)

Linked pathways:
Glycolysis via Dihydroxyacetone phosphate

Proteins:
Diacylglycerol O-acyltransferase 1 (Dgat1, Q9Z2A7); Glycerol-3-phosphate acyltransferase 1, mitochondrial (Gpam, Q61586); Phosphatidate phosphatase LPIN1 (Lpin1, Q91ZP3); 1-acyl-sn-glycerol-3-phosphate acyltransferase beta (Agpat2, Q8K3K7); Glycerol-3-phosphate dehydrogenase [NAD(+)], cytoplasmic (Gpd1, P13707)

Metabolites:
Arachidonyl-CoA; Coenzyme A; DG(20:4(5Z,8Z,11Z,14Z)/22:1(13Z)/0:0); Dihydroxyacetone phosphate; Erucoyl-CoA; Glycerol 3-phosphate; Hydrogen Ion; LPA(20:4(5Z,8Z,11Z,14Z)/0:0); NAD; NADH; PA(20:4(5Z,8Z,11Z,14Z)/22:1(13Z)); Phosphate; TG(20:4(5Z,8Z,11Z,14Z)/22:1(13Z)/22:1(13Z)); Water

References:
PMID 8944226, PMID 3027100, PMID 3755721, PMID 3015943, PMID 11792863, PMID 11138012, PMID 16141072